Purine metabolism in Lactiplantibacillus plantarum
Subsystem of Lactobacillus plantarum strain ER (Tjmoutinho/Lactobacillus), a genome-scale metabolic model of Lactiplantibacillus plantarum. It holds 46 reactions and 39 genes.
The model file names no subsystems; reactions are grouped by the subsystem or pathway that their identifiers have in BiGG, VMH, KEGG or MetaCyc, so a group may be only a fragment of its pathway.

1. ATP phosphohydrolase (protein-secreting), EC 3.6.1.15, 3.6.1.3, 3.6.1.5
   H2O + ATP → ADP + Phosphate + H+  (cytosol)
   Genes: 1590_._199_._peg_._101 or 1590_._199_._peg_._1023

2. ATP:adenylylsulfate 3'-phosphotransferase, EC 2.7.1.25
   ATP + APS ⇌ ADP + 3-phosphoadenylylsulfate + H+  (cytosol)
   Genes: 1590_._199_._peg_._1427

3. guanosine-3',5'-bis(diphosphate) 3'-diphosphohydrolase, EC 3.1.7.2
   H2O + Guanosine 3',5'-bis(diphosphate) → PPi + GDP  (cytosol)
   Genes: 1590_._199_._peg_._1919

4. ATP:AMP phosphotransferase, EC 2.7.4.3
   ATP + AMP + H+ ⇌ 2 ADP  (cytosol)
   Genes: 1590_._199_._peg_._1143

5. 2'-Deoxyguanosine 5'-triphosphate:oxydized-thioredoxin 2'-oxidoreductase, EC 1.17.4.2
   GTP + trdrd → H2O + dGTP + trdox  (cytosol)
   Genes: 1590_._199_._peg_._3053

6. ATP:dGDP phosphotransferase, EC 2.7.4.6
   ATP + dGDP ⇌ ADP + dGTP  (cytosol)
   Genes: 1590_._199_._peg_._450

7. ATP:deoxyguanosine 5'-phosphotransferase, EC 2.7.1.113
   ATP + Deoxyguanosine ⇌ ADP + H+ + dGMP  (cytosol)
   Genes: ((1590_._199_._peg_._1109 or 1590_._199_._peg_._1393) and (1590_._199_._peg_._1109 or 1590_._199_._peg_._1393)) or (1590_._199_._peg_._1109 or 1590_._199_._peg_._1393)

8. ATP:(d)GMP phosphotransferase, EC 2.7.4.12, 2.7.4.8
   ATP + H+ + dGMP ⇌ ADP + dGDP  (cytosol)
   Genes: 1590_._199_._peg_._3375 or 1590_._199_._peg_._3375

9. Adenosine ribohydrolase, EC 3.2.2.1, 3.2.2.7, 3.2.2.8
   H2O + Adenosine ⇌ D-Ribose + Adenine  (cytosol)
   Genes: 1590_._199_._peg_._2831

10. Xanthosine ribohydrolase, EC 3.2.2.1, 3.2.2.8
   H2O + Xanthosine ⇌ D-Ribose + XAN  (cytosol)
   Genes: 1590_._199_._peg_._2831

11. Inosine ribohydrolase, EC 3.2.2.1, 3.2.2.2, 3.2.2.8
   H2O + Inosine ⇌ D-Ribose + HYXN  (cytosol)
   Genes: 1590_._199_._peg_._2831

12. Guanosine ribohydrolase, EC 3.2.2.1, 3.2.2.8
   H2O + Guanosine ⇌ D-Ribose + Guanine  (cytosol)
   Genes: 1590_._199_._peg_._2831

13. GMP:diphosphate 5-phospho-alpha-D-ribosyltransferase, EC 2.4.2.22, 2.4.2.7, 2.4.2.8
   PRPP + Guanine → PPi + H+ + GMP  (cytosol)
   Genes: 1590_._199_._peg_._15

14. inosine-5'-phosphate:NADP+ oxidoreductase (aminating), EC 1.6.6.8, 1.7.1.7
   NADPH + 2 H+ + GMP → NADP + NH3 + IMP  (cytosol)
   Genes: 1590_._199_._peg_._2326

15. IMP:L-aspartate ligase (GDP-forming), EC 6.3.4.4
   GTP + L-Aspartate + IMP → Phosphate + GDP + 2 H+ + Adenylosuccinate  (cytosol)
   Genes: 1590_._199_._peg_._2327

16. N6-(1,2-dicarboxyethyl)AMP AMP-lyase (fumarate-forming), EC 4.3.2.2
   Adenylosuccinate ⇌ AMP + Fumarate  (cytosol)
   Genes: 1590_._199_._peg_._2328 or 1590_._199_._peg_._2328

17. 1-(5'-Phosphoribosyl)-5-amino-4-(N-succinocarboxamide)-imidazole AMP-lyase, EC 4.3.2.2
   SAICAR ⇌ H+ + Fumarate + AICAR  (cytosol)
   Genes: 1590_._199_._peg_._2328 or 1590_._199_._peg_._2328

18. 10-Formyltetrahydrofolate:5'-phosphoribosyl-5-amino-4-imidazolecarboxamide formyltransferase, EC 2.1.2.3
   10-Formyltetrahydrofolate + AICAR ⇌ Tetrahydrofolate + FAICAR  (cytosol)
   Genes: 1590_._199_._peg_._2624 and 1590_._199_._peg_._2624

19. 10-Formyltetrahydrofolate:5'-phosphoribosylglycinamide formyltransferase, EC 2.1.2.2
   10-Formyltetrahydrofolate + GAR ⇌ H+ + Tetrahydrofolate + N-Formyl-GAR  (cytosol)
   Genes: 1590_._199_._peg_._2625 or 1590_._199_._peg_._2625

20. 5'-Phosphoribosylformylglycinamide:L-glutamine amido-ligase (ADP-forming), EC 6.3.5.3
   H2O + ATP + L-Glutamine + N-Formyl-GAR → ADP + Phosphate + L-Glutamate + H+ + 5'-Phosphoribosylformylglycinamidine  (cytosol)
   Genes: 1590_._199_._peg_._2628 and 1590_._199_._peg_._2629 and 1590_._199_._peg_._2630

21. 2-(Formamido)-N1-(5-phosphoribosyl)acetamidine cyclo-ligase (ADP-forming), EC 6.3.3.1
   ATP + 5'-Phosphoribosylformylglycinamidine ⇌ ADP + Phosphate + H+ + AIR  (cytosol)
   Genes: 1590_._199_._peg_._2626 or 1590_._199_._peg_._2626

22. IMP 1,2-hydrolase (decyclizing), EC 2.1.2.3, 3.5.4.10
   H2O + IMP ⇌ FAICAR  (cytosol)
   Genes: 1590_._199_._peg_._2624 and 1590_._199_._peg_._2624

23. IMP:NAD+ oxidoreductase, EC 1.1.1.205
   H2O + NAD + IMP ⇌ NADH + H+ + XMP  (cytosol)
   Genes: 1590_._199_._peg_._1363

24. ATP:GMP phosphotransferase, EC 2.7.4.8
   ATP + H+ + GMP ⇌ ADP + GDP  (cytosol)
   Genes: 1590_._199_._peg_._3375 or 1590_._199_._peg_._3375

25. IMP:diphosphate phospho-D-ribosyltransferase, EC 2.4.2.8
   PRPP + HYXN → PPi + H+ + IMP  (cytosol)
   Genes: 1590_._199_._peg_._15

26. XMP:pyrophosphate phosphoribosyltransferase, EC 2.4.2.22, 2.4.2.8
   PRPP + XAN → PPi + H+ + XMP  (cytosol)
   Genes: 1590_._199_._peg_._15 or 1590_._199_._peg_._1212

27. Adenine aminohydrolase, EC 3.5.4.2
   H2O + H+ + Adenine → NH3 + HYXN  (cytosol)
   Genes: 1590_._199_._peg_._2255

28. AMP:diphosphate phospho-D-ribosyltransferase, EC 2.4.2.7, 2.4.2.8
   PRPP + Adenine → PPi + AMP + H+  (cytosol)
   Genes: 1590_._199_._peg_._1998 or 1590_._199_._peg_._2546

29. 5-phosphoribosylamine:diphosphate phospho-alpha-D-ribosyltransferase (glutamate-amidating), EC 2.4.2.14
   H2O + L-Glutamine + PRPP → PPi + L-Glutamate + H+ + 5-Phosphoribosylamine  (cytosol)
   Genes: 1590_._199_._peg_._2627 or 1590_._199_._peg_._3340

30. 5-Phospho-D-ribosylamine:glycine ligase (ADP-forming), EC 6.3.4.13
   ATP + Glycine + 5-Phosphoribosylamine → ADP + Phosphate + H+ + GAR  (cytosol)
   Genes: 1590_._199_._peg_._2623

31. ATP:GDP phosphotransferase, EC 2.7.4.6
   ATP + GDP ⇌ ADP + GTP  (cytosol)
   Genes: 1590_._199_._peg_._450

32. 1-(5-Phosphoribosyl)-5-amino-4-carboxyimidazole:L-aspartate ligase (ADP-forming), EC 6.3.2.6
   ATP + L-Aspartate + 5'-Phosphoribosyl-4-carboxy-5-aminoimidazole → ADP + Phosphate + H+ + SAICAR  (cytosol)
   Genes: 1590_._199_._peg_._2631 or 1590_._199_._peg_._2626

33. ATP:IDP phosphotransferase, EC 2.7.4.6
   ATP + IDP ⇌ ADP + ITP  (cytosol)
   Genes: 1590_._199_._peg_._450

34. ADPribose ribophosphohydrolase, EC 3.6.1.-, 3.6.1.13, 3.6.1.21
   H2O + ADPribose → AMP + 2 H+ + ribose-5-phosphate  (cytosol)
   Genes: 1590_._199_._peg_._2080

35. ATP:deoxyadenosine 5'-phosphotransferase, EC 2.7.1.76
   ATP + Deoxyadenosine ⇌ ADP + H+ + dAMP  (cytosol)
   Genes: (1590_._199_._peg_._1109 or 1590_._199_._peg_._1393) and (1590_._199_._peg_._1109 or 1590_._199_._peg_._1393)

36. ATP:dAMP phosphotransferase, EC 2.7.4.11, 2.7.4.3
   ATP + H+ + dAMP ⇌ ADP + dADP  (cytosol)
   Genes: 1590_._199_._peg_._1143

37. ATP:dADP phosphotransferase, EC 2.7.4.6
   ATP + dADP ⇌ ADP + dATP  (cytosol)
   Genes: 1590_._199_._peg_._450

38. 2'-Deoxyadenosine 5'-diphosphate:oxidized-thioredoxin 2'-oxidoreductase, EC 1.17.4.1
   ADP + trdrd → H2O + dADP + trdox  (cytosol)
   Genes: 1590_._199_._peg_._2514 and 1590_._199_._peg_._2515 and 1590_._199_._peg_._2585

39. ATP:GTP 3'-diphosphotransferase, EC 2.7.6.5
   ATP + GTP ⇌ AMP + 2 H+ + Guanosine 5'-triphosphate,3'-diphosphate  (cytosol)
   Genes: 1590_._199_._peg_._1919 or (1590_._199_._peg_._2112 or 1590_._199_._peg_._414)

40. 2',3'-Cyclic AMP 3'-nucleotidohydrolase, EC 3.1.4.16
   H2O + 2',3'-Cyclic AMP → H+ + 3'-AMP  (cytosol)
   Genes: 1590_._199_._peg_._2214

41. 2',3'-Cyclic GMP 3'-nucleotidohydrolase, EC 3.1.4.16
   H2O + 2',3'-Cyclic GMP → H+ + Gp  (cytosol)
   Genes: 1590_._199_._peg_._2214

42. ATP:adenosine 5'-phosphotransferase, EC 2.7.1.20, 2.7.1.74
   ATP + Adenosine ⇌ ADP + AMP + H+  (cytosol)
   Genes: 1590_._199_._peg_._3467

43. 2'-Deoxyguanosine 5'-diphosphate:oxidized-thioredoxin 2'-oxidoreductase, EC 1.17.4.1
   GDP + trdrd → H2O + dGDP + trdox  (cytosol)
   Genes: 1590_._199_._peg_._2514 and 1590_._199_._peg_._2515 and 1590_._199_._peg_._2585

44. 5-Hydroxyisourate amidohydrolase, EC 3.5.2.17
   H2O + 5-Hydroxyisourate → H+ + 5-Hydroxy-2-oxo-4-ureido-2,5-dihydro-1H-imidazole-5-carboxylate  (cytosol)
   Genes: 1590_._199_._peg_._2610

45. rxn04457
   5-Hydroxy-2-oxo-4-ureido-2,5-dihydro-1H-imidazole-5-carboxylate → CO2 + (R)-Allantoin  (cytosol)

46. 2'-Deoxyadenosine 5'-triphosphate:oxydized-thioredoxin 2'-oxidoreductase, EC 1.17.4.2
   ATP + trdrd → H2O + dATP + trdox  (cytosol)
   Genes: 1590_._199_._peg_._3053

Genes: 1590_._199_._peg_._15, 1590_._199_._peg_._101, 1590_._199_._peg_._1023, 1590_._199_._peg_._2328, 1590_._199_._peg_._1427, 1590_._199_._peg_._1919, 1590_._199_._peg_._2326, 1590_._199_._peg_._1143, 1590_._199_._peg_._2255, 1590_._199_._peg_._3053, 1590_._199_._peg_._1109, 1590_._199_._peg_._1393, 1590_._199_._peg_._2831, 1590_._199_._peg_._1998, 1590_._199_._peg_._2546, 1590_._199_._peg_._2627, 1590_._199_._peg_._3340, 1590_._199_._peg_._450, 1590_._199_._peg_._2327, 1590_._199_._peg_._3375, 1590_._199_._peg_._2631, 1590_._199_._peg_._2626, 1590_._199_._peg_._1212, 1590_._199_._peg_._2624, 1590_._199_._peg_._2080, 1590_._199_._peg_._2623, 1590_._199_._peg_._2514, 1590_._199_._peg_._2515, 1590_._199_._peg_._2585, 1590_._199_._peg_._2112, 1590_._199_._peg_._414, 1590_._199_._peg_._2214, 1590_._199_._peg_._1363, 1590_._199_._peg_._2628, 1590_._199_._peg_._2629, 1590_._199_._peg_._2630, 1590_._199_._peg_._3467, 1590_._199_._peg_._2610, 1590_._199_._peg_._2625